# Folate biosynthesis - Pseudoalteromonas sp. MM1
KEGG pathway psmm00790
Organism: Pseudoalteromonas sp. MM1 (Prokaryotes > Bacteria > other Gammaproteobacteria > Pseudoalteromonas)
Genes are placed on KEGG's reference pathway by orthology. The organism may not use every step.
Class: Metabolism > Metabolism of cofactors and vitamins

## Tetrahydrofolate biosynthesis, GTP => THF (module M00126, complete in this genome)
1. GTP => Formamidopyrimidine nucleoside triphosphate. GTP + H2O <=> Formamidopyrimidine nucleoside triphosphate (R00428, EC 3.5.4.16). Catalysed by GTP cyclohydrolase IA: folE2_1 (PspMM1_00750); GTP cyclohydrolase IB: folE2_2 (PspMM1_06510), folE2_3 (PspMM1_38470).
2. Formamidopyrimidine nucleoside triphosphate => 2,5-Diaminopyrimidine nucleoside triphosphate. Formamidopyrimidine nucleoside triphosphate + H2O <=> 2,5-Diaminopyrimidine nucleoside triphosphate + Formate (R05046, EC 3.5.4.16). Catalysed by GTP cyclohydrolase IA: folE2_1; GTP cyclohydrolase IB: folE2_2, folE2_3.
3. 2,5-Diaminopyrimidine nucleoside triphosphate <=> 2,5-Diamino-6-(5'-triphosphoryl-3',4'-trihydroxy-2'-oxopentyl)-amino-4-oxopyrimidine (R05048, EC 3.5.4.16). Catalysed by GTP cyclohydrolase IA: folE2_1; GTP cyclohydrolase IB: folE2_2, folE2_3.
4. 2,5-Diamino-6-(5'-triphosphoryl-3',4'-trihydroxy-2'-oxopentyl)-amino-4-oxopyrimidine => 7,8-Dihydroneopterin 3'-triphosphate. 7,8-Dihydroneopterin 3'-triphosphate + H2O <=> 2,5-Diamino-6-(5'-triphosphoryl-3',4'-trihydroxy-2'-oxopentyl)-amino-4-oxopyrimidine (R04639, EC 3.5.4.16). Catalysed by GTP cyclohydrolase IA: folE2_1; GTP cyclohydrolase IB: folE2_2, folE2_3.
5. 7,8-Dihydroneopterin 3'-triphosphate => Dihydroneopterin phosphate. Reaction R04638. No gene is listed for this step.
6. Dihydroneopterin phosphate => 7,8-Dihydroneopterin. Reaction R04621. No gene is listed for this step.
  Alternative to steps 5-6: 7,8-Dihydroneopterin 3'-triphosphate => 7,8-Dihydroneopterin. 7,8-Dihydroneopterin 3'-triphosphate + 3 H2O <=> 7,8-Dihydroneopterin + 3 Orthophosphate (R04620, EC 3.1.3.1). Catalysed by alkaline phosphatase: phoA_1 (PspMM1_31960), phoA_2 (PspMM1_31970), PspMM1_37370; alkaline phosphatase D: PspMM1_12890, phoD (PspMM1_30150).
7. 7,8-Dihydroneopterin => 6-(Hydroxymethyl)-7,8-dihydropterin. 7,8-Dihydroneopterin <=> Glycolaldehyde + 6-(Hydroxymethyl)-7,8-dihydropterin (R03504, EC 4.1.2.25). Catalysed by 7,8-dihydroneopterin aldolase/epimerase/oxygenase: folB (PspMM1_08050).
8. 6-(Hydroxymethyl)-7,8-dihydropterin => 6-Hydroxymethyl-7,8-dihydropterin diphosphate. ATP + 6-(Hydroxymethyl)-7,8-dihydropterin <=> AMP + 6-Hydroxymethyl-7,8-dihydropterin diphosphate (R03503, EC 2.7.6.3). Catalysed by 2-amino-4-hydroxy-6-hydroxymethyldihydropteridine diphosphokinase: PspMM1_08060, folK-1 (PspMM1_25420).
9. From the product of step 7: 6-(Hydroxymethyl)-7,8-dihydropterin => Dihydropteroate. 6-(Hydroxymethyl)-7,8-dihydropterin + 4-Aminobenzoate <=> Dihydropteroate + H2O (R03066, EC 2.5.1.15). Catalysed by dihydropteroate synthase: folP (PspMM1_09880).
10. From the product of step 8: 6-Hydroxymethyl-7,8-dihydropterin diphosphate => Dihydropteroate. 6-Hydroxymethyl-7,8-dihydropterin diphosphate + 4-Aminobenzoate <=> Diphosphate + Dihydropteroate (R03067, EC 2.5.1.15). Catalysed by dihydropteroate synthase: folP.
11. Dihydropteroate => Dihydrofolate. ATP + Dihydropteroate + L-Glutamate <=> ADP + Orthophosphate + Dihydrofolate (R02237, EC 6.3.2.12, 6.3.2.17). Catalysed by dihydrofolate synthase / folylpolyglutamate synthase: folC (PspMM1_22430).
12. Dihydrofolate <=> Tetrahydrofolate. Tetrahydrofolate + NAD+ <=> Dihydrofolate + NADH + H+ (R00936, EC 1.5.1.3). Catalysed by dihydrofolate reductase: folA (PspMM1_27950); dihydromonapterin reductase / dihydrofolate reductase: PspMM1_00760. Alternatively: Tetrahydrofolate + NADP+ <=> Dihydrofolate + NADPH + H+ (R00939, EC 1.5.1.3). Catalysed by dihydrofolate reductase: folA; dihydromonapterin reductase / dihydrofolate reductase: PspMM1_00760.

## Molybdenum cofactor biosynthesis, GTP => molybdenum cofactor (module M00880, complete in this genome)
1. GTP => (8S)-3',8-Cyclo-7,8-dihydroguanosine 5'-triphosphate. GTP + S-Adenosyl-L-methionine + Reduced acceptor <=> (8S)-3',8-Cyclo-7,8-dihydroguanosine 5'-triphosphate + 5'-Deoxyadenosine + L-Methionine + Acceptor (R09394, EC 4.1.99.22). Catalysed by GTP 3',8-cyclase: moaA_1 (PspMM1_13900), moaA_2 (PspMM1_35800).
2. (8S)-3',8-Cyclo-7,8-dihydroguanosine 5'-triphosphate => Precursor Z. (8S)-3',8-Cyclo-7,8-dihydroguanosine 5'-triphosphate + H2O <=> Precursor Z + Diphosphate (R11372, EC 4.6.1.17). Catalysed by cyclic pyranopterin monophosphate synthase: moaC (PspMM1_13930).
3. Precursor Z => Molybdopterin. Precursor Z + 2 Thiocarboxy-[sulfur-carrier protein] <=> Molybdopterin + 2 Sulfur-carrier protein (R09395, EC 2.8.1.12). Catalysed by molybdopterin synthase catalytic subunit: moaE (PspMM1_13950).
4. Molybdopterin => Adenylated molybdopterin. ATP + Molybdopterin <=> Diphosphate + Adenylated molybdopterin (R09726, EC 2.7.7.75). Catalysed by molybdopterin adenylyltransferase: PspMM1_13920.
5. Adenylated molybdopterin => Molybdoenzyme molybdenum cofactor. Adenylated molybdopterin + Molybdate <=> Molybdoenzyme molybdenum cofactor + AMP + H2O (R09735, EC 2.10.1.1). Catalysed by molybdopterin molybdotransferase: PspMM1_13800.

## PreQ1 biosynthesis, GTP => 7-Aminomethyl-7-deazaguanine (module M00988, partly present)
1. GTP => Formamidopyrimidine nucleoside triphosphate. Reaction R00428 (folE2_1, folE2_2, folE2_3), as in step 1 of module M00126.
2. Formamidopyrimidine nucleoside triphosphate => 2,5-Diaminopyrimidine nucleoside triphosphate. Reaction R05046 (folE2_1, folE2_2, folE2_3), as in step 2 of module M00126.
3. 2,5-Diaminopyrimidine nucleoside triphosphate => 2,5-Diamino-6-(5'-triphosphoryl-3',4'-trihydroxy-2'-oxopentyl)-amino-4-oxopyrimidine. Reaction R05048 (folE2_1, folE2_2, folE2_3), as in step 3 of module M00126.
4. 2,5-Diamino-6-(5'-triphosphoryl-3',4'-trihydroxy-2'-oxopentyl)-amino-4-oxopyrimidine => 7,8-Dihydroneopterin 3'-triphosphate. Reaction R04639 (folE2_1, folE2_2, folE2_3), as in step 4 of module M00126.
5. 7,8-Dihydroneopterin 3'-triphosphate => 6-Carboxy-5,6,7,8-tetrahydropterin. Reaction R09959. No gene is listed for this step.
6. 6-Carboxy-5,6,7,8-tetrahydropterin => 7-Carboxy-7-carbaguanine. 6-Carboxy-5,6,7,8-tetrahydropterin <=> 7-Carboxy-7-carbaguanine + Ammonia (R10002, EC 4.3.99.3). Catalysed by 7-carboxy-7-deazaguanine synthase: queE (PspMM1_20850).
7. 7-Carboxy-7-carbaguanine => 7-Cyano-7-carbaguanine. 2 ATP + Ammonia + 7-Carboxy-7-carbaguanine <=> 2 AMP + 2 Diphosphate + 7-Cyano-7-carbaguanine (R09978, EC 6.3.4.20). Catalysed by 7-cyano-7-deazaguanine synthase: queC (PspMM1_20860).
8. 7-Cyano-7-carbaguanine => 7-Aminomethyl-7-carbaguanine. 7-Aminomethyl-7-carbaguanine + 2 NADP+ <=> 7-Cyano-7-carbaguanine + 2 NADPH + 2 H+ (R07605, EC 1.7.1.13). Catalysed by 7-cyano-7-deazaguanine reductase: queF (PspMM1_11660).

## Further reactions
  GTP => 2,5-Diamino-6-(5-phospho-D-ribosylamino)pyrimidin-4(3H)-one. GTP + 4 H2O <=> Formate + 2,5-Diamino-6-(5-phospho-D-ribosylamino)pyrimidin-4(3H)-one + 2 Orthophosphate (R00425, EC 3.5.4.25). Catalysed by GTP cyclohydrolase II: ribA (PspMM1_06320); 3,4-dihydroxy 2-butanone 4-phosphate synthase / GTP cyclohydrolase II: ribB_1 (PspMM1_07560).
  7,8-Dihydroneopterin 3'-triphosphate <=> 7,8-Dihydromonapterin 3'-triphosphate (R11082, EC 5.1.99.7). Catalysed by D-erythro-7,8-dihydroneopterin triphosphate epimerase: PspMM1_00740.
  7,8-Dihydroneopterin => 7,8-Dihydroxanthopterin. 7,8-Dihydroneopterin + Oxygen <=> 7,8-Dihydroxanthopterin + Formate + Glycolaldehyde (R11037, EC 1.13.11.81). Catalysed by 7,8-dihydroneopterin aldolase/epimerase/oxygenase: folB.
  7,8-Dihydroneopterin <=> 7,8-Dihydromonapterin (R11073, EC 5.1.99.8). Catalysed by 7,8-dihydroneopterin aldolase/epimerase/oxygenase: folB.
  7,8-Dihydromonapterin => 5,6,7,8-Tetrahydromonapterin. 5,6,7,8-Tetrahydromonapterin + NADP+ <=> 7,8-Dihydromonapterin + NADPH + H+ (R11019, EC 1.5.1.50). Catalysed by dihydromonapterin reductase / dihydrofolate reductase: PspMM1_00760.
  Dihydrofolate <=> Folate. Dihydrofolate + NAD+ <=> Folate + NADH + H+ (R02235, EC 1.5.1.3). Catalysed by dihydrofolate reductase: folA.
  Folate => Tetrahydrofolate. Tetrahydrofolate + 2 NAD+ <=> Folate + 2 NADH + 2 H+ (R00937, EC 1.5.1.3). Catalysed by dihydrofolate reductase: folA.
  Tetrahydrofolate <=> THF-L-glutamate. ATP + Tetrahydrofolate + L-Glutamate <=> ADP + Orthophosphate + THF-L-glutamate (R00942, EC 6.3.2.17). Catalysed by dihydrofolate synthase / folylpolyglutamate synthase: folC.
  Folate => Tetrahydrofolate. Tetrahydrofolate + 2 NADP+ <=> Folate + 2 NADPH + 2 H+ (R00940, EC 1.5.1.3). Catalysed by dihydrofolate reductase: folA.
  Dihydrofolate <=> Folate. Dihydrofolate + NADP+ <=> Folate + NADPH + H+ (R02236, EC 1.5.1.3). Catalysed by dihydrofolate reductase: folA.
  Tetrahydrobiopterin => 4a-Hydroxytetrahydrobiopterin. L-Phenylalanine + Tetrahydrobiopterin + Oxygen <=> L-Tyrosine + 4a-Hydroxytetrahydrobiopterin (R07211, EC 1.14.16.1). Catalysed by phenylalanine-4-hydroxylase: phhA (PspMM1_22140).
  4a-Hydroxytetrahydrobiopterin => Dihydrobiopterin. 4a-Hydroxytetrahydrobiopterin <=> Dihydrobiopterin + H2O (R04734, EC 4.2.1.96). Catalysed by 4a-hydroxytetrahydrobiopterin dehydratase: PspMM1_22130.
  7,8-Dihydrobiopterin => Tetrahydrobiopterin. Tetrahydrobiopterin + NADP+ <=> 7,8-Dihydrobiopterin + NADPH + H+ (R11765, EC 1.5.1.3). Catalysed by dihydrofolate reductase: folA.
  Molybdoenzyme molybdenum cofactor => Guanylyl molybdenum cofactor. Molybdoenzyme molybdenum cofactor + GTP <=> Guanylyl molybdenum cofactor + Diphosphate (R11581, EC 2.7.7.77). Catalysed by molybdenum cofactor guanylyltransferase: mobA (PspMM1_13910).
  Chorismate => 4-Amino-4-deoxychorismate. Chorismate + L-Glutamine <=> 4-Amino-4-deoxychorismate + L-Glutamate (R01716, EC 2.6.1.85). Catalysed by para-aminobenzoate synthetase component I: pabB (PspMM1_20410).
  4-Amino-4-deoxychorismate => 4-Aminobenzoate. 4-Amino-4-deoxychorismate <=> 4-Aminobenzoate + Pyruvate (R05553, EC 4.1.3.38). Catalysed by 4-amino-4-deoxychorismate lyase: pabC (PspMM1_13410).
  THF-polyglutamate <=> THF-polyglutamate. ATP + THF-polyglutamate(n) + L-Glutamate <=> ADP + Orthophosphate + THF-polyglutamate(n+1) (R04241, EC 6.3.2.17). Catalysed by dihydrofolate synthase / folylpolyglutamate synthase: folC.

## Modules complete in this genome
  Tetrahydrofolate biosynthesis, GTP => THF (M00126)
  Molybdenum cofactor biosynthesis, GTP => molybdenum cofactor (M00880)
